Benzoxazinoid biosynthesis in Mycobacterium bovis BCG str. Korea 1168P
Subsystem of Path2Models BMID000000142369, a genome-scale metabolic model of Mycobacterium bovis BCG str. Korea 1168P. It holds 1 reaction and 1 gene.
The model assigns no subsystems; reactions are grouped by the KEGG pathway of their KEGG reaction, so a group may be only a fragment of its pathway. Arrows are two-way because the pipeline did not curate directions.

1. (1S,2R)-1-C-(indol-3-yl)glycerol 3-phosphate D-glyceraldehyde-3-phosphate-lyase (MNXR5141_i), EC 4.1.2.8, 4.2.1.20
   indole + D-glyceraldehyde 3-phosphate <-> (1S,2R)-1-C-(indol-3-yl)glycerol 3-phosphate(2-)  (intracellular)
   Genes: K60_016960
   KEGG R02340